Selenoamino acid metabolism in an organism or community that the file does not name
Subsystem of GCF_001425485 (apachecolab/GEM-Generation-Pipeline), a genome-scale metabolic model of an organism or community that the file does not name. It holds 4 reactions and 3 genes.
The model file names no subsystems; reactions are grouped by the subsystem or pathway that their identifiers have in BiGG, VMH, KEGG or MetaCyc, so a group may be only a fragment of its pathway.

- ATP + H+ + Selenate -> Adenylylselenate + Diphosphate in the cytosol. Selenate adenylyltransferase (EC 2.7.7.4), encoded by WP_056695358.1 and WP_082537266.1.
- Adenylylselenate + ATP -> 3'-Phosphoadenylylselenate + ADP + H+ in the cytosol. Adenylyl-selenate kinase (EC 2.7.1.25), encoded by WP_056695358.1 and WP_082537266.1.
- O-Acetyl-L-serine + Selenide -> Acetate + Selenocysteine in the cytosol. O3-Acetyl-L-serine acetate-lyase (adding hydrogen sulfide), cytosol (EC 2.5.1.47), no gene assigned.
- NADPH + Selenocysteine -> L-Alanine + NADP+ + Selenide in the cytosol. Selenocysteine lyase (nadph), encoded by WP_082537047.1.

Genes: WP_056695358.1, WP_082537266.1, WP_082537047.1